Vitamin B6 metabolism in Alkalihalophilus pseudofirmus OF4
Subsystem of KBase model GCF_000005825.2, a genome-scale metabolic model of Alkalihalophilus pseudofirmus OF4. It holds 4 reactions and 7 genes.
The model file names no subsystems; reactions are grouped by the subsystem or pathway that their identifiers have in BiGG, VMH, KEGG or MetaCyc, so a group may be only a fragment of its pathway.

1. D-erythrose 4-phosphate:NAD+ oxidoreductase (rxn01331_c0), EC 1.2.1.72
   H2O + NAD + D-Erythrose4-phosphate => NADH + 2 H+ + 4-Phosphoerythronate  (cytosol)
   Genes: BPOF4_RS16675 and BPOF4_RS14815

2. O-Phospho-4-hydroxy-L-threonine phospho-lyase (adding water) (rxn03446_c0), EC 4.2.3.1
   H2O + 4-(Phosphonooxy)-threonine => Phosphate + 4-Hydroxy-L-threonine  (cytosol)
   Genes: BPOF4_RS06890 and BPOF4_RS16305

3. Pyridoxal 5-phosphate synthase (rxn05144_c0)
   L-Glutamine + Glyceraldehyde3-phosphate + D-Ribulose5-phosphate => 3 H2O + Phosphate + Pyridoxal phosphate + L-Glutamate + H+  (cytosol)
   Genes: BPOF4_RS00080 or BPOF4_RS00075

4. O-Phospho-4-hydroxy-L-threonine:2-oxoglutarate aminotransferase (rxn03445_c0), EC 2.6.1.52
   2-Oxoglutarate + 4-(Phosphonooxy)-threonine <=> L-Glutamate + 2-Oxo-3-hydroxy-4-phosphobutanoate  (cytosol)
   Genes: BPOF4_RS03675